A KEGG organism pathway
Organism: Mycobacterium tuberculosis variant bovis BCG Tokyo 172 (Prokaryotes > Bacteria > Actinomycetota > Mycobacterium)
The steps and any description are KEGG's general ones. This genome's genes are matched to them by orthology.

Interactions and regulation (reference wiring, genes placed by orthology):
Key: -> activation, -| inhibition, => induced expression, =| repressed expression, --- binding, -+- dissociation, ..> indirect effect, -/- lost interaction, ... state change.
sapM_1/sapM_2/sapM_3 -| 1-Phosphatidyl-1D-myo-inositol 3-phosphate (dephosphorylation)

Genes:
JTY_3882: hypothetical protein [K14952]
lpqH (JTY_3824): 19 kDa lipoprotein antigen precursor [K14953]
lprG (JTY_1447): putative lipoprotein [K14954]
lprA (JTY_1304): putative lipoprotein [K14955]
pstS3 (JTY_0950): periplasmic phosphate-binding lipoprotein [K02040]
pstS2 (JTY_0955): periplasmic phosphate-binding lipoprotein [K02040]
pstS1 (JTY_0958): periplasmic phosphate-binding lipoprotein [K02040]
dnaK (JTY_0359): putative chaperone protein [K04043]
groEL (JTY_0449): chaperonin [K04077; EC 5.6.1.7]
groEL (JTY_3487): chaperonin [K04077; EC 5.6.1.7]
esxG (JTY_0297): hypothetical protein TB9.8 [K14956]
esxH (JTY_0298): low molecular weight protein antigen 7 [K14956]
esxI (JTY_1067): putative EsaT-6 like protein 1 [K14956]
esxJ (JTY_1068): putative EsaT-6 like protein 2 [K14956]
esxK (JTY_1232): putative EsaT-6 like protein 3 [K14956]
esxL (JTY_1233): putative EsaT-6 like protein 4 [K14956]
esxM (JTY_1808): hypothetical protein [K14956]
esxN (JTY_1809): putative EsaT-6 like protein 5 [K14956]
esxQ (JTY_3034): putative EsaT-6 like protein 8 [K14956]
esxR (JTY_3037): putative secreted EsaT-6 like protein 9 [K14956]
esxS (JTY_3038): PE family protein [K14956]
esxT (JTY_3510): hypothetical protein [K14956]
esxU (JTY_3511): hypothetical protein [K14956]
esxC (JTY_3948): putative EsaT-6 like protein 11 [K14956]
esxD (JTY_3949): hypothetical protein [K14956]
esxE (JTY_3963): putative EsaT-6 like protein 12 [K14956]
esxF (JTY_3964): putative EsaT-6 like protein 13 [K14956]
sapM_1 (JTY_3335): putative acid phosphatase [K21302; EC 3.1.3.64]
sapM_2 (JTY_3355): putative acid phosphatase [K21302; EC 3.1.3.64]
sapM_3 (JTY_3375): putative acid phosphatase [K21302; EC 3.1.3.64]
pknG (JTY_0419): serine/threonine-protein kinase [K14949; EC 2.7.11.1]

This pathway is Tuberculosis - Mycobacterium tuberculosis variant bovis BCG Tokyo 172.
KEGG pathway mbt05152
Class: Human Diseases > Infectious disease: bacterial

Tuberculosis, or TB, is an infectious disease caused by Mycobacterium tuberculosis. One third of the world's population is thought to be infected with TB. About 90% of those infected result in latent infections, and about 10% of latent infections develop active diseases when their immune system is impaired due to the age, other diseases such as AIDS or exposure to immunosuppressive drugs. TB is transmitted through the air and primarily attacks the lungs, then it can spread by the circulatory system to other parts of body. Once TB bacilli have entered the host by the respiratory route and infected macrophages in the lungs, they interfere with phagosomal maturation, antigen presentation, apoptosis and host immune system to establish persistent or latent infection.
